One subsystem of m9-EX_glyc_e:5.0-deletion_Ar2Context_Model (extrevaro/e-merlin), a genome-scale metabolic model of Escherichia coli str. K-12 substr. MG1655: 20 reactions and 24 genes.
The model file names no subsystems; reactions are grouped by the subsystem or pathway that their identifiers have in BiGG, VMH, KEGG or MetaCyc, so a group may be only a fragment of its pathway.

- D-Erythrose 4-phosphate + H2O + Phosphoenolpyruvate -> 2-Dehydro-3-deoxy-D-arabino-heptonate 7-phosphate + Phosphate in the cytosol. 3-deoxy-D-arabino-heptulosonate 7-phosphate synthetase (EC 2.5.1.54), encoded by aroG or aroH or aroF.
- 2-Dehydro-3-deoxy-D-arabino-heptonate 7-phosphate -> 3-Dehydroquinate + Phosphate in the cytosol. 3-dehydroquinate synthase (EC 4.2.3.4), encoded by aroB.
- 3-Dehydroquinate -> 3-Dehydroshikimate + H2O in the cytosol. 3-dehydroquinate dehydratase, irreversible (EC 4.2.1.10), encoded by aroD.
- 3-Dehydroshikimate + H+ + NADPH <-> NADP+ + Shikimate in the cytosol. Shikimate dehydrogenase (EC 1.1.1.25, 1.1.1.282), encoded by ydiB or aroE.
- ATP C10H12N5O13P3 + Shikimate -> ADP C10H12N5O10P2 + H+ + Shikimate 5-phosphate in the cytosol. Shikimate kinase (EC 2.7.1.71), encoded by aroL or aroK.
- Phosphoenolpyruvate + Shikimate 5-phosphate <-> 5-O-(1-Carboxyvinyl)-3-phosphoshikimate + Phosphate in the cytosol. 3-phosphoshikimate 1-carboxyvinyltransferase (EC 2.5.1.19), encoded by aroA.
- 5-O-(1-Carboxyvinyl)-3-phosphoshikimate -> Chorismate + Phosphate in the cytosol. Chorismate synthase (EC 4.2.3.5), encoded by aroC.
- Chorismate + L-Glutamine -> Anthranilate + L-Glutamate + H+ + Pyruvate in the cytosol. Anthranilate synthase (EC 4.1.3.27), encoded by trpD and trpE.
- Acetyl-CoA + Anthranilate -> N-Acetylanthranilate + CoA in the cytosol. Acetyl-CoA:anthranilate acetyltransferase, encoded by nhoA.
- Anthranilate + 5-Phospho-alpha-D-ribose 1-diphosphate -> Diphosphate + N-(5-Phospho-D-ribosyl)anthranilate in the cytosol. Anthranilate phosphoribosyltransferase (EC 2.4.2.18), encoded by trpD.
- N-(5-Phospho-D-ribosyl)anthranilate -> 1-(2-Carboxyphenylamino)-1-deoxy-D-ribulose 5-phosphate in the cytosol. Phosphoribosylanthranilate isomerase (irreversible) (EC 5.3.1.24), encoded by trpC.
- 1-(2-Carboxyphenylamino)-1-deoxy-D-ribulose 5-phosphate + H+ -> C'-(3-Indolyl)-glycerol 3-phosphate + CO2 + H2O in the cytosol. Indole-3-glycerol-phosphate synthase (EC 4.1.1.48), encoded by trpC.
- C'-(3-Indolyl)-glycerol 3-phosphate -> Glyceraldehyde 3-phosphate + Indole in the cytosol. Tryptophan synthase (indoleglycerol phosphate) (EC 4.1.2.8, 4.2.1.20), encoded by trpA and trpB.
- H2O + L-Tryptophan <-> Ammonium + Indole + Pyruvate in the cytosol. Tryptophanase (L-tryptophan) (EC 4.1.99.1), encoded by tnaA.
- 2-Oxoglutarate + L-Phenylalanine <-> L-Glutamate + Phenylpyruvate in the cytosol. Phenylalanine transaminase (EC 2.6.1.1, 2.6.1.5, 2.6.1.57), encoded by aspC or ilvE or tyrB.
- 2-Oxoglutarate + L-Tyrosine <-> 3-(4-Hydroxyphenyl)pyruvate + L-Glutamate in the cytosol. Tyrosine transaminase (EC 2.6.1.1, 2.6.1.5, 2.6.1.57), encoded by aspC or tyrB.
- Chorismate -> Prephenate in the cytosol. Chorismate mutase (EC 5.4.99.5), encoded by pheA or tyrA.
- NAD+ + Prephenate -> 3-(4-Hydroxyphenyl)pyruvate + CO2 + NADH in the cytosol. Prephenate dehydrogenase (EC 1.3.1.12), encoded by tyrA.
- H+ + Prephenate -> CO2 + H2O + Phenylpyruvate in the cytosol. Prephenate dehydratase (EC 4.2.1.51, 4.2.1.91), encoded by pheA.
- H2O + Phosphotyrosine -> L-Tyrosine + Phosphate in the periplasm. Phospho-L-tyrosine phosphatase (periplasmic), encoded by aphA.

Subsystem: Tyrosine, Tryptophan, and Phenylalanine Metabolism